Microbial metabolism in diverse environments - Shewanella sp. WE21 (part 1 of 2)
KEGG pathway shew01120
Organism: Shewanella sp. WE21 (Prokaryotes > Bacteria > other Gammaproteobacteria > Shewanella)
Projected from a reference pathway through KEGG orthologs, so not all of it need apply to this organism.
Class: Pathway map

Pentose phosphate pathway (Pentose phosphate cycle) (module M00004, complete in this genome):
Step 1: beta-D-Glucose 6-phosphate <=> D-Glucono-1,5-lactone 6-phosphate. beta-D-Glucose 6-phosphate + NADP+ <=> D-Glucono-1,5-lactone 6-phosphate + NADPH + H+ (R02736, EC 1.1.1.363, 1.1.1.49). Catalysed by glucose-6-phosphate 1-dehydrogenase: zwf (CKQ84_19540). Alternatively: beta-D-Glucose 6-phosphate + NAD+ <=> D-Glucono-1,5-lactone 6-phosphate + NADH + H+ (R10907, EC 1.1.1.363). Catalysed by glucose-6-phosphate 1-dehydrogenase: zwf.
Step 2: D-Glucono-1,5-lactone 6-phosphate <=> 6-Phospho-D-gluconate. D-Glucono-1,5-lactone 6-phosphate + H2O <=> 6-Phospho-D-gluconate (R02035, EC 3.1.1.31). Catalysed by 6-phosphogluconolactonase: pgl (CKQ84_19545).
Step 3: 6-Phospho-D-gluconate <=> D-Ribulose 5-phosphate. 6-Phospho-D-gluconate + NADP+ <=> D-Ribulose 5-phosphate + CO2 + NADPH + H+ (R01528, EC 1.1.1.44). Catalysed by 6-phosphogluconate dehydrogenase: CKQ84_16135. Alternatively: 6-Phospho-D-gluconate + NAD+ <=> D-Ribulose 5-phosphate + CO2 + NADH + H+ (R10221, EC 1.1.1.343). Catalysed by 6-phosphogluconate dehydrogenase: CKQ84_16135.
Step 4: D-Ribulose 5-phosphate <=> D-Xylulose 5-phosphate (R01529, EC 5.1.3.1). Catalysed by ribulose-phosphate 3-epimerase: CKQ84_06140.
Step 5: From the product of step 3: D-Ribulose 5-phosphate <=> D-Ribose 5-phosphate. D-Ribose 5-phosphate <=> D-Ribulose 5-phosphate (R01056, EC 5.3.1.6). Catalysed by ribose 5-phosphate isomerase A: CKQ84_13310.
Step 6: D-Ribose 5-phosphate + D-Xylulose 5-phosphate <=> Sedoheptulose 7-phosphate + D-Glyceraldehyde 3-phosphate. Sedoheptulose 7-phosphate + D-Glyceraldehyde 3-phosphate <=> D-Ribose 5-phosphate + D-Xylulose 5-phosphate (R01641, EC 2.2.1.1). Catalysed by transketolase: tkt (CKQ84_03350).
Step 7: Sedoheptulose 7-phosphate + D-Glyceraldehyde 3-phosphate <=> D-Erythrose 4-phosphate + D-Fructose 6-phosphate (R08575, EC 2.2.1.2). Catalysed by transaldolase: tal (CKQ84_02215).
Step 8: D-Erythrose 4-phosphate + D-Xylulose 5-phosphate <=> D-Fructose 6-phosphate + D-Glyceraldehyde 3-phosphate. D-Fructose 6-phosphate + D-Glyceraldehyde 3-phosphate <=> D-Erythrose 4-phosphate + D-Xylulose 5-phosphate (R01067, EC 2.2.1.1). Catalysed by transketolase: tkt.
Step 9: D-Fructose 6-phosphate <=> alpha-D-Glucose 6-phosphate. alpha-D-Glucose 6-phosphate <=> D-Fructose 6-phosphate (R13199, EC 5.3.1.9). Catalysed by glucose-6-phosphate isomerase: CKQ84_02220.
Step 10: alpha-D-Glucose 6-phosphate <=> beta-D-Glucose 6-phosphate (R02739, EC 5.1.3.15, 5.3.1.9). Catalysed by glucose-6-phosphate 1-epimerase: CKQ84_22730; glucose-6-phosphate isomerase: CKQ84_02220.

Methylcitrate cycle (module M00982, complete in this genome):
Step 1: Oxaloacetate + Propanoyl-CoA <=> 2-Methylcitrate. 2-Methylcitrate + CoA <=> Propanoyl-CoA + Oxaloacetate + H2O (R00931, EC 2.3.3.5). Catalysed by 2-methylcitrate synthase: CKQ84_05835.
Step 2: 2-Methylcitrate <=> 2-Methyl-trans-aconitate. 2-Methylcitrate <=> 2-Methyl-trans-aconitate + H2O (R11263, EC 4.2.1.117). Catalysed by 2-methylcitrate dehydratase (2-methyl-trans-aconitate forming): acnD (CKQ84_05840).
Step 3: 2-Methyl-trans-aconitate <=> (Z)-But-2-ene-1,2,3-tricarboxylate (R11264, EC 5.3.3.-). Catalysed by 2-methylaconitate isomerase: prpF (CKQ84_05845).
Step 4: (Z)-But-2-ene-1,2,3-tricarboxylate <=> (2S,3R)-3-Hydroxybutane-1,2,3-tricarboxylate. (2S,3R)-3-Hydroxybutane-1,2,3-tricarboxylate <=> (Z)-But-2-ene-1,2,3-tricarboxylate + H2O (R04425, EC 4.2.1.99). Catalysed by aconitate hydratase 2 / 2-methylisocitrate dehydratase: acnB (CKQ84_05320).
Step 5: (2S,3R)-3-Hydroxybutane-1,2,3-tricarboxylate <=> Succinate. (2S,3R)-3-Hydroxybutane-1,2,3-tricarboxylate <=> Pyruvate + Succinate (R00409, EC 4.1.3.30). Catalysed by isocitrate/methylisocitrate lyase: CKQ84_01110; methylisocitrate lyase: CKQ84_05830.
Step 6: Succinate <=> Fumarate. Quinone + Succinate <=> Hydroquinone + Fumarate (R02164, EC 1.3.5.1). Catalysed by succinate dehydrogenase flavoprotein subunit: CKQ84_05490, CKQ84_11230; succinate dehydrogenase flavoprotein subunit: CKQ84_21440; succinate dehydrogenase iron-sulfur subunit: sdhB (CKQ84_21435); succinate dehydrogenase cytochrome b subunit: sdhC (CKQ84_21450); succinate dehydrogenase membrane anchor subunit: sdhD (CKQ84_21445); succinate dehydrogenase iron-sulfur subunit: frdB (CKQ84_05485), frdB (CKQ84_11225); succinate dehydrogenase subunit C: CKQ84_05495, CKQ84_05500, CKQ84_11235.
Step 7: Fumarate <=> (S)-Malate. (S)-Malate <=> Fumarate + H2O (R01082, EC 4.2.1.2). Catalysed by fumarate hydratase, class I: CKQ84_18385; fumarate hydratase, class II: fumC (CKQ84_11020).
Step 8: (S)-Malate <=> Oxaloacetate. (S)-Malate + NAD+ <=> Oxaloacetate + NADH + H+ (R00342, EC 1.1.1.37). Catalysed by malate dehydrogenase: CKQ84_04120.

Entner-Doudoroff pathway, glucose-6P => glyceraldehyde-3P + pyruvate (module M00008, complete in this genome):
Step 1: beta-D-Glucose 6-phosphate <=> D-Glucono-1,5-lactone 6-phosphate. Reaction R02736 (zwf), as in step 1 of module M00004.
Step 2: D-Glucono-1,5-lactone 6-phosphate <=> 6-Phospho-D-gluconate. Reaction R02035 (pgl), as in step 2 of module M00004.
Step 3: 6-Phospho-D-gluconate <=> 2-Dehydro-3-deoxy-6-phospho-D-gluconate. 6-Phospho-D-gluconate <=> 2-Dehydro-3-deoxy-6-phospho-D-gluconate + H2O (R02036, EC 4.2.1.12). Catalysed by phosphogluconate dehydratase: CKQ84_19550.
Step 4: 2-Dehydro-3-deoxy-6-phospho-D-gluconate <=> D-Glyceraldehyde 3-phosphate + Pyruvate (R05605, EC 4.1.2.14). Catalysed by 2-dehydro-3-deoxyphosphogluconate aldolase / (4S)-4-hydroxy-2-oxoglutarate aldolase: CKQ84_19555.

Assimilatory sulfate reduction, sulfate => H2S (module M00176, complete in this genome):
Step 1: Sulfate <=> Adenylyl sulfate. ATP + Sulfate <=> Diphosphate + Adenylyl sulfate (R00529, EC 2.7.7.4). Catalysed by sulfate adenylyltransferase subunit 1: CKQ84_12755; sulfate adenylyltransferase subunit 2: CKQ84_12750.
Step 2: Adenylyl sulfate <=> 3'-Phosphoadenylyl sulfate. ATP + Adenylyl sulfate <=> ADP + 3'-Phosphoadenylyl sulfate (R00509, EC 2.7.1.25). Catalysed by adenylylsulfate kinase: cysC (CKQ84_12765).
Step 3: 3'-Phosphoadenylyl sulfate <=> Sulfite. Thioredoxin + 3'-Phosphoadenylyl sulfate <=> Thioredoxin disulfide + Sulfite + Adenosine 3',5'-bisphosphate (R02021, EC 1.8.4.8). Catalysed by phosphoadenosine phosphosulfate reductase: CKQ84_12715.
Step 4: Sulfite <=> Hydrogen sulfide. Hydrogen sulfide + 3 NADP+ + 3 H2O <=> Sulfite + 3 NADPH + 3 H+ (R00858, EC 1.8.1.2). Catalysed by sulfite reductase (NADPH) flavoprotein alpha-component: CKQ84_12705; sulfite reductase (NADPH) hemoprotein beta-component: CKQ84_12710.

Phosphate acetyltransferase-acetate kinase pathway, acetyl-CoA => acetate (module M00579, complete in this genome):
Step 1: Acetyl-CoA <=> Acetyl phosphate. Acetyl-CoA + Orthophosphate <=> CoA + Acetyl phosphate (R00230, EC 2.3.1.8). Catalysed by phosphate acetyltransferase: CKQ84_16885.
Step 2: Acetyl phosphate <=> Acetate. ATP + Acetate <=> ADP + Acetyl phosphate (R00315, EC 2.7.2.1). Catalysed by acetate kinase: CKQ84_16890.

Reductive pentose phosphate cycle (Calvin cycle) (module M00165, partly present):
Step 1: CO2 + D-Ribulose 1,5-bisphosphate <=> 3-Phospho-D-glycerate. Reaction R00024. No gene is listed for this step.
Step 2: 3-Phospho-D-glycerate <=> 3-Phospho-D-glyceroyl phosphate. ATP + 3-Phospho-D-glycerate <=> ADP + 3-Phospho-D-glyceroyl phosphate (R01512, EC 2.7.2.3). Catalysed by phosphoglycerate kinase: pgk (CKQ84_03340).
Step 3: 3-Phospho-D-glyceroyl phosphate <=> D-Glyceraldehyde 3-phosphate. D-Glyceraldehyde 3-phosphate + Orthophosphate + NAD+ <=> 3-Phospho-D-glyceroyl phosphate + NADH + H+ (R01061, EC 1.2.1.12). Catalysed by glyceraldehyde 3-phosphate dehydrogenase (phosphorylating): gap (CKQ84_19655), gap (CKQ84_19665).
Step 4: D-Glyceraldehyde 3-phosphate <=> Glycerone phosphate (R01015, EC 5.3.1.1). Catalysed by triosephosphate isomerase (TIM): CKQ84_13650.
Step 5: D-Glyceraldehyde 3-phosphate + Glycerone phosphate <=> D-Fructose 1,6-bisphosphate. D-Fructose 1,6-bisphosphate <=> Glycerone phosphate + D-Glyceraldehyde 3-phosphate (R01068, EC 4.1.2.13). Catalysed by fructose-bisphosphate aldolase, class II: CKQ84_03335.
Step 6: D-Fructose 1,6-bisphosphate <=> D-Fructose 6-phosphate. D-Fructose 1,6-bisphosphate + H2O <=> D-Fructose 6-phosphate + Orthophosphate (R00762, EC 3.1.3.11). Catalysed by fructose-1,6-bisphosphatase I: CKQ84_04295.
Step 7: D-Fructose 6-phosphate + D-Glyceraldehyde 3-phosphate <=> D-Erythrose 4-phosphate + D-Xylulose 5-phosphate. Reaction R01067 (tkt), as in step 8 of module M00004.
Step 8: D-Erythrose 4-phosphate + Glycerone phosphate <=> Sedoheptulose 1,7-bisphosphate. Sedoheptulose 1,7-bisphosphate <=> Glycerone phosphate + D-Erythrose 4-phosphate (R01829, EC 4.1.2.13). Catalysed by fructose-bisphosphate aldolase, class II: CKQ84_03335.
Step 9: From the product of step 7: D-Erythrose 4-phosphate + D-Fructose 6-phosphate <=> Sedoheptulose 7-phosphate + D-Glyceraldehyde 3-phosphate. Reaction R08575 (tal), as in step 7 of module M00004.
Step 10: From the product of step 8: Sedoheptulose 1,7-bisphosphate <=> Sedoheptulose 7-phosphate. Reaction R01845. No gene is listed for this step.
Step 11: Sedoheptulose 7-phosphate + D-Glyceraldehyde 3-phosphate <=> D-Ribose 5-phosphate + D-Xylulose 5-phosphate. Reaction R01641 (tkt), as in step 6 of module M00004.
Step 12: D-Ribose 5-phosphate <=> D-Ribulose 5-phosphate. Reaction R01056 (CKQ84_13310), as in step 5 of module M00004.
Step 13: From the product of step 11: D-Xylulose 5-phosphate <=> D-Ribulose 5-phosphate. Reaction R01529 (CKQ84_06140), as in step 4 of module M00004.
Step 14: D-Ribulose 5-phosphate <=> D-Ribulose 1,5-bisphosphate. ATP + D-Ribulose 5-phosphate <=> ADP + D-Ribulose 1,5-bisphosphate (R01523, EC 2.7.1.19). Catalysed by phosphoribulokinase: CKQ84_12395.

Reductive citrate cycle (Arnon-Buchanan cycle) (module M00173, partly present):
Step 1: Acetyl-CoA <=> Pyruvate. Reaction R01196 or R10866. No gene is listed for this step.
Step 2: Pyruvate <=> Phosphoenolpyruvate. ATP + Pyruvate + H2O <=> AMP + Phosphoenolpyruvate + Orthophosphate (R00199, EC 2.7.9.2). Catalysed by pyruvate, water dikinase: CKQ84_21300.
Step 3: Phosphoenolpyruvate <=> Oxaloacetate. Orthophosphate + Oxaloacetate <=> H2O + Phosphoenolpyruvate + CO2 (R00345, EC 4.1.1.31). Catalysed by phosphoenolpyruvate carboxylase: CKQ84_06230.
Step 4: Oxaloacetate <=> (S)-Malate. Reaction R00342 (CKQ84_04120), as in step 8 of module M00982.
Step 5: (S)-Malate <=> Fumarate. Reaction R01082 (CKQ84_18385, fumC), as in step 7 of module M00982.
Step 6: Fumarate <=> Succinate. Reaction R02164 (CKQ84_05490, CKQ84_11230, CKQ84_21440, sdhB, sdhC, sdhD, frdB, CKQ84_05495, CKQ84_05500, CKQ84_11235), as in step 6 of module M00982.
Step 7: Succinate <=> Succinyl-CoA. ATP + Succinate + CoA <=> ADP + Orthophosphate + Succinyl-CoA (R00405, EC 6.2.1.5). Catalysed by succinyl-CoA synthetase alpha subunit: CKQ84_21415; succinyl-CoA synthetase beta subunit: CKQ84_21420.
Step 8: Succinyl-CoA <=> 2-Oxoglutarate. Reaction R01197. No gene is listed for this step.
Step 9: 2-Oxoglutarate <=> Isocitrate. Isocitrate + NADP+ <=> 2-Oxoglutarate + CO2 + NADPH + H+ (R00267, EC 1.1.1.42). Catalysed by isocitrate dehydrogenase: CKQ84_21230.
Step 10: Isocitrate <=> cis-Aconitate. Isocitrate <=> cis-Aconitate + H2O (R01900, EC 4.2.1.3). Catalysed by aconitate hydratase 2 / 2-methylisocitrate dehydratase: acnB.
Step 11: cis-Aconitate <=> Citrate. Citrate <=> cis-Aconitate + H2O (R01325, EC 4.2.1.3). Catalysed by aconitate hydratase 2 / 2-methylisocitrate dehydratase: acnB.
Step 12: Citrate <=> (3S)-Citryl-CoA. Reaction R01322. No gene is listed for this step.
Step 13: (3S)-Citryl-CoA <=> Oxaloacetate + Acetyl-CoA. Reaction R00354. No gene is listed for this step.

Formaldehyde assimilation, serine pathway (module M00346, partly present):
Step 1: Glycine <=> L-Serine. 5,10-Methylenetetrahydrofolate + Glycine + H2O <=> Tetrahydrofolate + L-Serine (R00945, EC 2.1.2.1). Catalysed by glycine hydroxymethyltransferase: glyA (CKQ84_14000).
Step 2: L-Serine <=> Hydroxypyruvate. L-Serine + Glyoxylate <=> Hydroxypyruvate + Glycine (R00588, EC 2.6.1.45). Catalysed by alanine-glyoxylate transaminase / serine-glyoxylate transaminase / serine-pyruvate transaminase: CKQ84_05745.
Step 3: Hydroxypyruvate <=> D-Glycerate. D-Glycerate + NAD+ <=> Hydroxypyruvate + NADH + H+ (R01388, EC 1.1.1.29). Catalysed by glycerate dehydrogenase: CKQ84_02525.
Step 4: D-Glycerate <=> 2-Phospho-D-glycerate. D-Glycerate + ATP <=> 2-Phospho-D-glycerate + ADP (R08572, EC 2.7.1.165). Catalysed by glycerate 2-kinase: CKQ84_23560.
Step 5: 2-Phospho-D-glycerate <=> Phosphoenolpyruvate. 2-Phospho-D-glycerate <=> Phosphoenolpyruvate + H2O (R00658, EC 4.2.1.11). Catalysed by enolase 1/2/3: CKQ84_14135.
Step 6: Phosphoenolpyruvate <=> Oxaloacetate. Reaction R00345 (CKQ84_06230), as in step 3 of module M00173.
Step 7: Oxaloacetate <=> (S)-Malate. Reaction R00342 (CKQ84_04120), as in step 8 of module M00982.
Step 8: (S)-Malate <=> L-Malyl-CoA. Reaction R01256. No gene is listed for this step.
Step 9: L-Malyl-CoA <=> Glyoxylate. Reaction R00473. No gene is listed for this step.
Step 10: Glyoxylate <=> Glycine. Reaction R00588 (CKQ84_05745), as in step 2 of module M00346.

Dissimilatory nitrate reduction, nitrate => ammonia (module M00530, partly present):
Step 1: Nitrate => Nitrite. Nitrite + Acceptor + H2O <=> Nitrate + Reduced acceptor (R00798, EC 1.7.99.-). Catalysed by nitrate reductase (cytochrome): CKQ84_12275, CKQ84_18345; nitrate reductase (cytochrome), electron transfer subunit: CKQ84_12270, CKQ84_18350. Alternatively: 2 Ferrocytochrome + Nitrate <=> 2 Ferricytochrome + Nitrite + H2O (R03071, EC 1.9.6.1). Catalysed by nitrate reductase (cytochrome): CKQ84_12275, CKQ84_18345.
Step 2: Nitrite <=> Ammonia. Ammonia + 2 H2O + 6 Ferricytochrome c <=> Nitrite + 6 Ferrocytochrome c + 6 H+ (R05712, EC 1.7.2.2). Catalysed by nitrite reductase (cytochrome c-552): nrfA (CKQ84_04245), CKQ84_13345.

Further reactions:
- Acetyl-CoA <=> Malonyl-CoA. ATP + Acetyl-CoA + HCO3- <=> ADP + Orthophosphate + Malonyl-CoA (R00742, EC 6.4.1.2). Catalysed by acetyl-CoA carboxylase biotin carboxyl carrier protein: accB (CKQ84_04950).
- 3-Hydroxypropionyl-CoA <=> Propenoyl-CoA. 3-Hydroxypropionyl-CoA <=> Propenoyl-CoA + H2O (R03045, EC 4.2.1.17). Catalysed by 3-hydroxyacyl-CoA dehydrogenase / enoyl-CoA hydratase / 3-hydroxybutyryl-CoA epimerase: fadJ (CKQ84_16500); 3-hydroxyacyl-CoA dehydrogenase / enoyl-CoA hydratase / 3-hydroxybutyryl-CoA epimerase / enoyl-CoA isomerase: fadB (CKQ84_07825).
- Propenoyl-CoA <=> Propanoyl-CoA. Propanoyl-CoA + NADP+ <=> Propenoyl-CoA + NADPH + H+ (R00919, EC 1.3.1.-). Catalysed by acrylyl-CoA reductase (NADPH): CKQ84_09570.
- Crotonoyl-CoA <=> (S)-3-Hydroxybutanoyl-CoA. (S)-3-Hydroxybutanoyl-CoA <=> Crotonoyl-CoA + H2O (R03026, EC 4.2.1.17). Catalysed by 3-hydroxyacyl-CoA dehydrogenase / enoyl-CoA hydratase / 3-hydroxybutyryl-CoA epimerase: fadJ; 3-hydroxyacyl-CoA dehydrogenase / enoyl-CoA hydratase / 3-hydroxybutyryl-CoA epimerase / enoyl-CoA isomerase: fadB.
- (S)-3-Hydroxybutanoyl-CoA <=> Acetoacetyl-CoA. (S)-3-Hydroxybutanoyl-CoA + NAD+ <=> Acetoacetyl-CoA + NADH + H+ (R01975, EC 1.1.1.35). Catalysed by 3-hydroxyacyl-CoA dehydrogenase / enoyl-CoA hydratase / 3-hydroxybutyryl-CoA epimerase: fadJ; 3-hydroxyacyl-CoA dehydrogenase / enoyl-CoA hydratase / 3-hydroxybutyryl-CoA epimerase / enoyl-CoA isomerase: fadB.
- Acetoacetyl-CoA <=> Acetyl-CoA. 2 Acetyl-CoA <=> CoA + Acetoacetyl-CoA (R00238, EC 2.3.1.16, 2.3.1.9). Catalysed by acetyl-CoA C-acetyltransferase: CKQ84_00285; acetyl-CoA acyltransferase: CKQ84_07820, fadI (CKQ84_16495).
- Acetaldehyde <=> Acetyl-CoA. Acetaldehyde + CoA + NAD+ <=> Acetyl-CoA + NADH + H+ (R00228, EC 1.2.1.10). Catalysed by acetaldehyde dehydrogenase / alcohol dehydrogenase: CKQ84_18410.
- Oxaloacetate + Acetyl-CoA <=> Citrate. Citrate + CoA <=> Acetyl-CoA + H2O + Oxaloacetate (R00351, EC 2.3.3.1, 2.3.3.5). Catalysed by citrate synthase: gltA (CKQ84_21455); 2-methylcitrate synthase: CKQ84_05835.
- Isocitrate <=> Oxalosuccinate. Isocitrate + NADP+ <=> Oxalosuccinate + NADPH + H+ (R01899, EC 1.1.1.42). Catalysed by isocitrate dehydrogenase: CKQ84_21230.
- Oxalosuccinate <=> 2-Oxoglutarate. Oxalosuccinate <=> 2-Oxoglutarate + CO2 (R00268, EC 1.1.1.42). Catalysed by isocitrate dehydrogenase: CKQ84_21230.
- 2-Oxoglutarate <=> L-Glutamate. L-Glutamate + NADP+ + H2O <=> 2-Oxoglutarate + Ammonia + NADPH + H+ (R00248, EC 1.4.1.13). Catalysed by glutamate synthase (NADPH) large chain: CKQ84_01680; glutamate synthase (NADPH) small chain: CKQ84_01685.
- 5-Aminopentanoate <=> 5-Oxopentanoate. 5-Aminopentanoate + 2-Oxoglutarate <=> 5-Oxopentanoate + L-Glutamate (R02274, EC 2.6.1.48). Catalysed by 4-aminobutyrate aminotransferase / (S)-3-amino-2-methylpropionate transaminase / 5-aminovalerate transaminase: CKQ84_01925.
- 5-Oxopentanoate <=> Glutarate. 5-Oxopentanoate + NAD+ + H2O <=> Glutarate + NADH + H+ (R02401, EC 1.2.1.20). Catalysed by succinate-semialdehyde dehydrogenase / glutarate-semialdehyde dehydrogenase: CKQ84_01930, CKQ84_12990.
- 5-Carboxy-2-pentenoyl-CoA <=> (3S)-3-Hydroxyadipyl-CoA. 5-Carboxy-2-pentenoyl-CoA + H2O <=> (3S)-3-Hydroxyadipyl-CoA (R06942, EC 4.2.1.17). Catalysed by 3-hydroxyacyl-CoA dehydrogenase / enoyl-CoA hydratase / 3-hydroxybutyryl-CoA epimerase: fadJ; 3-hydroxyacyl-CoA dehydrogenase / enoyl-CoA hydratase / 3-hydroxybutyryl-CoA epimerase / enoyl-CoA isomerase: fadB.
- (3S)-3-Hydroxyadipyl-CoA <=> 3-Oxoadipyl-CoA. (3S)-3-Hydroxyadipyl-CoA + NAD+ <=> 3-Oxoadipyl-CoA + NADH + H+ (R06941, EC 1.1.1.35). Catalysed by 3-hydroxyacyl-CoA dehydrogenase / enoyl-CoA hydratase / 3-hydroxybutyryl-CoA epimerase: fadJ; 3-hydroxyacyl-CoA dehydrogenase / enoyl-CoA hydratase / 3-hydroxybutyryl-CoA epimerase / enoyl-CoA isomerase: fadB.
- 3-Oxoadipyl-CoA <=> Succinyl-CoA. Succinyl-CoA + Acetyl-CoA <=> CoA + 3-Oxoadipyl-CoA (R00829, EC 2.3.1.16). Catalysed by acetyl-CoA acyltransferase: CKQ84_07820, fadI.
- Acetate <=> Acetyl-CoA. ATP + Acetate + CoA <=> AMP + Diphosphate + Acetyl-CoA (R00235, EC 6.2.1.1). Catalysed by acetyl-CoA synthetase: acs (CKQ84_22565).
- Formate + Tetrahydrofolate <=> 10-Formyltetrahydrofolate. Tetrahydrofolate + Formate + ATP <=> ADP + Orthophosphate + 10-Formyltetrahydrofolate (R00943, EC 6.3.4.3). Catalysed by formate--tetrahydrofolate ligase: CKQ84_04735.
- 10-Formyltetrahydrofolate <=> 5,10-Methenyltetrahydrofolate. 5,10-Methenyltetrahydrofolate + H2O <=> 10-Formyltetrahydrofolate + H+ (R01655, EC 3.5.4.9). Catalysed by methylenetetrahydrofolate dehydrogenase (NADP+) / methenyltetrahydrofolate cyclohydrolase: CKQ84_23455.
- 5,10-Methenyltetrahydrofolate <=> 5,10-Methylenetetrahydrofolate. 5,10-Methylenetetrahydrofolate + NADP+ <=> 5,10-Methenyltetrahydrofolate + NADPH (R01220, EC 1.5.1.5). Catalysed by methylenetetrahydrofolate dehydrogenase (NADP+) / methenyltetrahydrofolate cyclohydrolase: CKQ84_23455.
- 5,10-Methylenetetrahydrofolate <=> 5-Methyltetrahydrofolate. 5-Methyltetrahydrofolate + NAD+ <=> 5,10-Methylenetetrahydrofolate + NADH + H+ (R07168, EC 1.5.1.54). Catalysed by methylenetetrahydrofolate reductase (NADH): metF (CKQ84_11120).
- (2R)-3-Sulfolactate <=> 3-Sulfopyruvate. (2R)-3-Sulfolactate + NAD+ <=> 3-Sulfopyruvate + NADH + H+ (R07136, EC 1.1.1.37). Catalysed by malate dehydrogenase: CKQ84_04120.
- L-Aspartate <=> 4-Phospho-L-aspartate. ATP + L-Aspartate <=> ADP + 4-Phospho-L-aspartate (R00480, EC 2.7.2.4). Catalysed by aspartate kinase: CKQ84_04275, CKQ84_14420; bifunctional aspartokinase / homoserine dehydrogenase 1: CKQ84_01435; bifunctional aspartokinase / homoserine dehydrogenase 2: CKQ84_11115.
- 4-Phospho-L-aspartate <=> L-Aspartate 4-semialdehyde. L-Aspartate 4-semialdehyde + Orthophosphate + NADP+ <=> 4-Phospho-L-aspartate + NADPH + H+ (R02291, EC 1.2.1.11). Catalysed by aspartate-semialdehyde dehydrogenase: CKQ84_16585.
- 3-Oxopropanoate <=> Acetyl-CoA. 3-Oxopropanoate + CoA + NAD+ <=> Acetyl-CoA + CO2 + NADH + H+ (R00705, EC 1.2.1.18, 1.2.1.27). Catalysed by malonate-semialdehyde dehydrogenase (acetylating) / methylmalonate-semialdehyde dehydrogenase: mmsA (CKQ84_00280), mmsA (CKQ84_02015).
- 3-Oxopropanoate <=> Acetyl-CoA. 3-Oxopropanoate + CoA + NADP+ <=> Acetyl-CoA + CO2 + NADPH + H+ (R00706, EC 1.2.1.18). Catalysed by malonate-semialdehyde dehydrogenase (acetylating) / methylmalonate-semialdehyde dehydrogenase: mmsA.
- Oxaloacetate <=> Phosphoenolpyruvate. ATP + Oxaloacetate <=> ADP + Phosphoenolpyruvate + CO2 (R00341, EC 4.1.1.49). Catalysed by phosphoenolpyruvate carboxykinase (ATP): CKQ84_08960.
- (S)-Malate <=> Pyruvate + CO2. (S)-Malate + NADP+ <=> Pyruvate + CO2 + NADPH + H+ (R00216, EC 1.1.1.40). Catalysed by malate dehydrogenase (oxaloacetate-decarboxylating)(NADP+): CKQ84_10825.
- 3-(Methylthio)propanoyl-CoA <=> 3-(Methylthio)acryloyl-CoA. 3-(Methylthio)propanoyl-CoA + Acceptor <=> 3-(Methylthio)acryloyl-CoA + Reduced acceptor (R11130, EC 1.3.99.41). Catalysed by 3-(methylsulfanyl)propanoyl-CoA dehydrogenase: CKQ84_20270, CKQ84_22725.
- Thiosulfate <=> Tetrathionate. 2 Thiosulfate + 2 Ferricytochrome c <=> Tetrathionate + 2 Ferrocytochrome c (R00029, EC 1.8.2.2). Catalysed by thiosulfate dehydrogenase: CKQ84_11150.
- Acetaldehyde <=> Acetate. Acetaldehyde + NADP+ + H2O <=> Acetate + NADPH + H+ (R00711, EC 1.2.1.-). Catalysed by aldehyde dehydrogenase: CKQ84_09550.
- Glycolate <=> Glyoxylate. Glycolate + NAD+ <=> Glyoxylate + NADH + H+ (R00717, EC 1.1.1.29). Catalysed by glycerate dehydrogenase: CKQ84_02525.
- Succinate <=> Fumarate. Succinate + 2 Ferricytochrome c <=> Fumarate + 2 Ferrocytochrome c (R13137, EC 1.3.2.4). Catalysed by fumarate reductase (cytochrome): CKQ84_03180.
- Fumarate + Acetoacetate <=> 4-Fumarylacetoacetate. Acetoacetate + Fumarate <=> 4-Fumarylacetoacetate + H2O (R01364, EC 3.7.1.2). Catalysed by fumarylacetoacetate (FAA) hydrolase: CKQ84_00325.
- (S)-Malate <=> Glyoxylate. (S)-Malate + CoA <=> Acetyl-CoA + H2O + Glyoxylate (R00472, EC 2.3.3.9). Catalysed by malate synthase: CKQ84_01115.
- Pyruvate <=> Phosphoenolpyruvate. ATP + Pyruvate <=> ADP + Phosphoenolpyruvate (R00200, EC 2.7.1.40). Catalysed by pyruvate kinase: pyk (CKQ84_19530).
- Pyruvate <=> Acetyl-CoA. Pyruvate + CoA + NAD+ <=> Acetyl-CoA + CO2 + NADH + H+ (R00209, EC 1.2.1.104). Catalysed by pyruvate dehydrogenase E1 component: aceE (CKQ84_05360); dihydrolipoyl dehydrogenase: lpdA (CKQ84_05350); pyruvate dehydrogenase E2 component (dihydrolipoyllysine-residue acetyltransferase): aceF (CKQ84_05355).
- Pyruvate <=> Acetyl-CoA. Acetyl-CoA + Formate <=> CoA + Pyruvate (R00212, EC 2.3.1.54). Catalysed by formate C-acetyltransferase: pflB (CKQ84_16905).
- Succinate semialdehyde <=> Succinate. Succinate semialdehyde + NAD+ + H2O <=> Succinate + NADH + H+ (R00713, EC 1.2.1.16). Catalysed by succinate-semialdehyde dehydrogenase / glutarate-semialdehyde dehydrogenase: CKQ84_01930, CKQ84_12990.
- Succinate semialdehyde <=> Succinate. Succinate semialdehyde + NADP+ + H2O <=> Succinate + NADPH + H+ (R00714, EC 1.2.1.16, 1.2.1.79). Catalysed by succinate-semialdehyde dehydrogenase / glutarate-semialdehyde dehydrogenase: CKQ84_01930, CKQ84_12990.
- L-Glutamate <=> L-Glutamine. 2 L-Glutamate + NADP+ <=> L-Glutamine + 2-Oxoglutarate + NADPH + H+ (R00114, EC 1.4.1.13). Catalysed by glutamate synthase (NADPH) large chain: CKQ84_01680; glutamate synthase (NADPH) small chain: CKQ84_01685.
- L-Glutamate <=> 2-Oxoglutarate. L-Glutamate + NAD+ + H2O <=> 2-Oxoglutarate + Ammonia + NADH + H+ (R00243, EC 1.4.1.2). Catalysed by glutamate dehydrogenase: CKQ84_21055.
